De Novo Triacylglycerol Biosynthesis TG(18:2(9Z,12Z)/20:2(11Z,14Z)/18:3(6Z,9Z,12Z)) (SMP0033246, PW034148)

Organism: Homo sapiens
Category: Metabolite Pathway / Metabolic

Summary:
A triglyceride (TG, triacylglycerol, TAG, or triacylglyceride) is an ester derived from glycerol and three fatty acids. Triglycerides are the main constituents of body fat in humans and other animals, as well as vegetable fat. They are also present in the blood to enable the bidirectional transference of adipose fat and blood glucose from the liver, and are a major component of human skin oils. (Wikipedia) De novo biosynthesis of triglycerides is also known as the phosphatidic acid pathway, and it is mainly associated with the liver and adipose tissue. All membrane-localized enzymes are coloured dark green in the image. First, dihydroxyacetone phosphate (or glycerone phosphate) from glycolysis is used by the cytosolic enzyme glycerol-3-phosphate dehydrogenase [NAD(+)] to synthesize sn-glycerol 3-phosphate. Second, the mitochondrial outer membrane enzyme glycerol-3-phosphate acyltransferase esterifies an acyl-group to the sn-1 position of sn-glycerol 3-phosphate to form 1-acyl-sn-glycerol 3-phosphate (lysophosphatidic acid or LPA). The next three steps are localized to the endoplasmic reticulum membrane. The enzyme 1-acyl-sn-glycerol-3-phosphate acyltransferase converts LPA into phosphatidic acid (1,2-diacyl-sn-glycerol 3-phosphate) by esterifying an acyl-group to the sn-2 position of the glycerol backbone. Next, magnesium-dependent phosphatidate phosphatase catalyzes the conversion of phosphatidic acid into diacylglycerol. Last, the enzyme diacylglycerol O-acyltransferase synthesizes triacylglycerol from diacylglycerol and a fatty acyl-CoA.

Proteins:
Glycerol-3-phosphate acyltransferase 1, mitochondrial (GPAM, Q9HCL2); Glycerol-3-phosphate dehydrogenase [NAD(+)], cytoplasmic (GPD1, P21695); 1-acyl-sn-glycerol-3-phosphate acyltransferase alpha (AGPAT1, Q99943); Diacylglycerol O-acyltransferase 1 (DGAT1, O75907); Phosphatidate phosphatase LPIN1 (LPIN1, Q14693)

Metabolites:
Coenzyme A; DG(18:2(9Z,12Z)/20:2(11Z,14Z)/0:0); Dihydroxyacetone phosphate; Eicosadienoyl-CoA; Glycerol 3-phosphate; Hydrogen Ion; LPA(18:2(9Z,12Z)/0:0); Linoleoyl-CoA; NAD; NADH; PA(18:2(9Z,12Z)/20:2(11Z,14Z)); Phosphate; TG(18:2(9Z,12Z)/20:2(11Z,14Z)/18:3(6Z,9Z,12Z)); Water; gamma-Linolenoyl-CoA

Reactions:
1. NADH + Dihydroxyacetone phosphate + Hydrogen Ion => NAD + Glycerol 3-phosphate; catalyst: Glycerol-3-phosphate dehydrogenase [NAD(+)], cytoplasmic (GPD1)
2. Linoleoyl-CoA + Glycerol 3-phosphate => Coenzyme A + LPA(18:2(9Z,12Z)/0:0); catalyst: Glycerol-3-phosphate acyltransferase 1, mitochondrial (GPAM)
3. LPA(18:2(9Z,12Z)/0:0) + Eicosadienoyl-CoA => Coenzyme A + PA(18:2(9Z,12Z)/20:2(11Z,14Z)); catalyst: 1-acyl-sn-glycerol-3-phosphate acyltransferase alpha (AGPAT1)
4. Water + PA(18:2(9Z,12Z)/20:2(11Z,14Z)) => Phosphate + DG(18:2(9Z,12Z)/20:2(11Z,14Z)/0:0); catalyst: Phosphatidate phosphatase LPIN1 (LPIN1)
5. gamma-Linolenoyl-CoA + DG(18:2(9Z,12Z)/20:2(11Z,14Z)/0:0) => Coenzyme A + TG(18:2(9Z,12Z)/20:2(11Z,14Z)/18:3(6Z,9Z,12Z)); catalyst: Diacylglycerol O-acyltransferase 1 (DGAT1)

Linked pathways:
Glycolysis via Dihydroxyacetone phosphate

References:
PMID 18238778, PMID 21873652, PMID 16214399, PMID 8944226, PMID 24549054, PMID 7772607, PMID 14702039, PMID 17974005